Starch and sucrose metabolism in Streptococcus pneumoniae NP070
Subsystem of AGORA2 Streptococcus pneumoniae NP070, a genome-scale metabolic model of Streptococcus pneumoniae NP070, version 2.01. It holds 19 reactions and 6 genes.

- Maltose + maltotriose => D-glucose + Maltotetraose in the cytosol. Amylomaltase (maltotriose) (EC 2.4.1.25), encoded by SPAR143_RS13650.
- H2O + alpha-Methyl-D-glucoside <=> D-glucose + methanol in the cytosol. beta-glucosidase (methyl-alpha-D-glucoside) (EC 3.2.1.21), encoded by SPAR143_RS04770.
- H2O + beta-Methylglucoside <=> D-glucose + methanol in the cytosol. beta-glucosidase (EC 3.2.1.21), encoded by SPAR143_RS04770.
- Maltose + Maltotetraose => D-glucose + maltopentaose in the cytosol. Amylomaltase (maltotetraose) (EC 2.4.1.25), encoded by SPAR143_RS13650.
- Maltose + maltopentaose => D-glucose + Maltohexaose in the cytosol. Amylomaltase (maltopentaose) (EC 2.4.1.25), encoded by SPAR143_RS13650.
- Maltose + Maltohexaose => D-glucose + maltoheptaose in the cytosol. Amylomaltase (maltohexaose) (EC 2.4.1.25), encoded by SPAR143_RS13650.
- maltoheptaose + phosphate <=> D-Glucose 1-phosphate + Maltohexaose in the cytosol. Maltodextrin phosphorylase (maltoheptaose) (EC 2.4.1.1), encoded by SPAR143_RS13645.
- maltopentaose + phosphate <=> D-Glucose 1-phosphate + Maltotetraose in the cytosol. Maltodextrin phosphorylase (maltopentaose) (EC 2.4.1.1), encoded by SPAR143_RS13645.
- Maltohexaose + phosphate <=> D-Glucose 1-phosphate + maltopentaose in the cytosol. Maltodextrin phosphorylase (maltohexaose) (EC 2.4.1.1), encoded by SPAR143_RS13645.
- glycogen, structure 2 (glycogenin-1,6-{7[1,4-Glc], 4[1,4-Glc]}) + 8 H2O => 8 D-glucose + glycogen, structure 4 (glycogenin-1,6-{2[1,4-Glc], [1,4-Glc]}) in the extracellular space. Alpha-Amylase, Extracellular (Glygn2 -> Glygn4), no gene assigned.
- glycogen, structure 4 (glycogenin-1,6-{2[1,4-Glc], [1,4-Glc]}) + H2O => D-glucose + glycogen, structure 5 (glycogenin-2[1,4-Glc]) in the extracellular space. Oligo-1, 6-Glucosidase (Glygn4 -> Glygn5), Extracellular, no gene assigned.
- glycogen, structure 5 (glycogenin-2[1,4-Glc]) + H2O => Tyr-194 of apo-glycogenin protein (primer for glycogen synthesis) + Maltose in the extracellular space. Glucoamylase, Extracellular (Glygn5 -> Malt), no gene assigned.
- cellobiose + H2O => 2 D-glucose in the cytosol. 1,4-beta-D-Glucan glucohydrolase (EC 3.2.1.21), encoded by SPAR143_RS04770.
- H2O + Sucrose 6-phosphate => D-Fructose + D-Glucose 6-phosphate in the cytosol. beta-fructofuranosidase (EC 3.2.1.26), no gene assigned.
- ADP alpha-D-glucoside(2-) => ADP + Glycogen + H+ in the cytosol. glycogen synthase (ADPGlc) (EC 2.4.1.21), encoded by SPAR143_RS08370.
- Glycogen + phosphate => D-Glucose 1-phosphate in the cytosol. glycogen phosphorylase, encoded by SPAR143_RS13645.
- H2O + Maltose => 2 D-glucose in the cytosol. Alpha-Glucosidase (EC 3.2.1.20), encoded by SPAR143_RS04975.
- H2O + Maltose 6-phosphate => D-Glucose 6-phosphate + D-glucose in the cytosol. maltose-6-phosphate hydrolase (EC 3.2.1.122), no gene assigned.
- H2O + alpha,alpha-Trehalose 6-phosphate => D-Glucose 6-phosphate + D-glucose in the cytosol. trehalose-6-phosphate hydrolase (EC 3.2.1.93), encoded by SPAR143_RS12180.